A KEGG organism pathway
Organism: Francisella tularensis subsp. tularensis TIGB03 (Prokaryotes > Bacteria > other Gammaproteobacteria > Francisella)
The steps and any description are KEGG's general ones. This genome's genes are matched to them by orthology.

[Reaction sequence 1]
1) Acetyl-CoA <=> Acetyl phosphate. Acetyl-CoA + Orthophosphate <=> CoA + Acetyl phosphate (R00230, EC 2.3.1.8). Catalysed by phosphate acetyltransferase: pta (FTU_1756).
2) Acetyl phosphate <=> Acetate. ATP + Acetate <=> ADP + Acetyl phosphate (R00315, EC 2.7.2.1). Catalysed by acetate kinase: tdcD (FTU_1755).

[Further reactions]
* L-Cysteate => Taurine. L-Cysteate <=> Taurine + CO2 (R01682, EC 4.1.1.15). Catalysed by glutamate decarboxylase: gad (FTU_1725).
* Taurine => 5-L-Glutamyl-taurine. (5-L-Glutamyl)-peptide + Taurine <=> Peptide + 5-L-Glutamyl-taurine (R01687, EC 2.3.2.2). Catalysed by gamma-glutamyltranspeptidase / glutathione hydrolase: ggt (FTU_1213).
* 3-Sulfino-L-alanine => Hypotaurine. 3-Sulfino-L-alanine <=> Hypotaurine + CO2 (R02466, EC 4.1.1.15). Catalysed by glutamate decarboxylase: gad.

[Compounds on the reference map, across all species]
Pyruvate; Acetyl-CoA; L-Glutamate; 2-Oxoglutarate; Acetate; L-Alanine; Acetaldehyde; Sulfite; L-Cysteine; Acetyl phosphate; Taurine; L-Cysteate; Hypotaurine; Sulfoacetaldehyde; 3-Sulfino-L-alanine; Cysteamine; Taurocyamine; N-Phosphotaurocyamine; Taurocholate; 2-Hydroxyethanesulfonate; 5-L-Glutamyl-taurine; Aminoacetaldehyde; Sulfoacetate; Sulfoacetyl-CoA

Name of this pathway: Taurine and hypotaurine metabolism - Francisella tularensis subsp. tularensis TIGB03
KEGG pathway ftg00430
Class: Metabolism > Metabolism of other amino acids

[Modules complete in this genome]
* Phosphate acetyltransferase-acetate kinase pathway, acetyl-CoA => acetate (M00579)

[Related pathways]
* Cysteine and methionine metabolism; Cyanoamino acid metabolism; Glutathione metabolism; Pyruvate metabolism; Sulfur metabolism
